AGORA2 Clostridium pasteurianum DSM 525 ATCC 6013: Tryptophan metabolism
Organism: Clostridium pasteurianum DSM 525 ATCC 6013
9 reactions and 9 genes.

1. Acetyl Coenzyme A C-Acetyltransferase (ACACT1r), EC 2.3.1.9
   2 Acetyl-CoA <=> Acetoacetyl-CoA + Coenzyme A  (cytosol)
   Genes: F502_RS11925 or (F502_RS15855 or F502_RS11925)

2. anthranilate synthase (ANS), EC 4.1.3.27
   chorismate + L-glutamine => anthranilate + L-glutamate + proton + Pyruvate  (cytosol)
   Genes: F502_RS18560 and F502_RS18565

3. anthranilate phosphoribosyltransferase (ANPRT), EC 2.4.2.18
   anthranilate + 5-Phospho-alpha-D-ribose 1-diphosphate => Diphosphate + N-(5-Phospho-D-ribosyl)anthranilate  (cytosol)
   Genes: F502_RS18555

4. phosphoribosylanthranilate isomerase (PRAI), EC 5.3.1.24
   N-(5-Phospho-D-ribosyl)anthranilate <=> 1-(2-Carboxyphenylamino)-1-deoxy-D-ribulose 5-phosphate  (cytosol)
   Genes: F502_RS18545

5. indole-3-glycerol-phosphate synthase (IGPS), EC 4.1.1.48
   1-(2-Carboxyphenylamino)-1-deoxy-D-ribulose 5-phosphate + proton => C-(3-Indolyl)-glycerol 3-phosphate + Carbon dioxide + Water  (cytosol)
   Genes: F502_RS18550

6. tryptophan synthase (indoleglycerol phosphate) (TRPS1), EC 4.2.1.20
   C-(3-Indolyl)-glycerol 3-phosphate + L-serine => Glyceraldehyde 3-phosphate + Water + L-tryptophan  (cytosol)
   Genes: F502_RS18535 and F502_RS18540

7. (1S,2R)-1-C-(indol-3-yl)glycerol 3-phosphate (TRPS3r), EC 4.2.1.20
   C-(3-Indolyl)-glycerol 3-phosphate <=> Glyceraldehyde 3-phosphate + Indole  (cytosol)
   Genes: F502_RS18540 and F502_RS18535

8. tryptophan synthase (indole) (TRPS2), EC 4.2.1.122, 4.2.1.20
   Indole + L-serine => Water + L-tryptophan  (cytosol)
   Genes: F502_RS18540 and F502_RS18535

9. anthranilate synthase 2 (ANS2), EC 4.1.3.27
   chorismate + Ammonium => anthranilate + Water + proton + Pyruvate  (cytosol)
   Genes: F502_RS18560 and F502_RS18565

Genes: F502_RS11925, F502_RS15855, F502_RS18555, F502_RS18560, F502_RS18565, F502_RS18550, F502_RS18545, F502_RS18535, F502_RS18540